Cardiolipin Biosynthesis CL(18:0/18:4(6Z,9Z,12Z,15Z)/22:5(4Z,7Z,10Z,13Z,16Z)/16:0) (SMP0650847)

Organism: Rattus norvegicus
Category: Metabolite Pathway / Metabolic
Propagated by homology from SMP021294

Description:
Cardiolipin (CL) is an important component of the inner mitochondrial membrane where it constitutes about 20% of the total lipid composition. It is essential for the optimal function of numerous enzymes that are involved in mitochondrial energy metabolism (Wikipedia). Cardiolipin biosynthesis occurs mainly in the mitochondria, but there also exists an alternative synthesis route for CDP-diacylglycerol that takes place in the endoplasmic reticulum. This second route may supplement this pathway. All membrane-localized enzymes are coloured dark green in the image. First, dihydroxyacetone phosphate (or glycerone phosphate) from glycolysis is used by the cytosolic enzyme glycerol-3-phosphate dehydrogenase [NAD(+)] to synthesize sn-glycerol 3-phosphate. Second, the mitochondrial outer membrane enzyme glycerol-3-phosphate acyltransferase esterifies an acyl-group to the sn-1 position of sn-glycerol 3-phosphate to form 1-acyl-sn-glycerol 3-phosphate (lysophosphatidic acid or LPA). Third, the enzyme 1-acyl-sn-glycerol-3-phosphate acyltransferase converts LPA into phosphatidic acid (PA or 1,2-diacyl-sn-glycerol 3-phosphate) by esterifying an acyl-group to the sn-2 position of the glycerol backbone. PA is then transferred to the inner mitochondrial membrane to continue cardiolipin synthesis. Fourth, magnesium-dependent phosphatidate cytidylyltransferase catalyzes the conversion of PA into CDP-diacylglycerol. Fifth, CDP-diacylglycerol--glycerol-3-phosphate 3-phosphatidyltransferase synthesizes phosphatidylglycerophosphate (PGP). Sixth, phosphatidylglycerophosphatase and protein-tyrosine phosphatase dephosphorylates PGP to form phosphatidylglycerol (PG). Last, cardiolipin synthase catalyzes the synthesis of cardiolipin by transferring a phosphatidyl group from a second CDP-diacylglycerol to PG. It requires a divalent metal cation cofactor.

References:
PMID 15057822, PMID 22673903, PMID 15489334, PMID 15632090